Aminobenzoate degradation in Streptococcus sp. FDAARGOS_520
Subsystem of 2420308.3 (emmamglass/PATHGENN), a genome-scale metabolic model of Streptococcus sp. FDAARGOS_520. It holds 4 reactions and 7 genes.
The model file names no subsystems; reactions are grouped by the subsystem or pathway that their identifiers have in BiGG, VMH, KEGG or MetaCyc, so a group may be only a fragment of its pathway.
Identifiers like sag:SAG1474 are KEGG genes, often of other species, which seem to stand in for this genome's matching genes.

1. Acylamide aminohydrolase (rxn03869_c), EC 3.5.1.4
   Benzamide + H2O -> Benzoate + NH3  (cytosol)
   Genes: sag:SAG1474 or sag:SAG1611 or lagg:B0E33_10030

2. Benzoyl phosphate phosphohydrolase (rxn01034_c), EC 3.6.1.7
   Benzoyl phosphate + H2O -> Phosphate + H+ + Benzoate  (cytosol)
   Genes: sag:SAG1607

3. 4-Nitrophenylphosphatase (rxn27618_c), EC 3.1.3.1, 3.1.3.2, 3.1.3.41
   4-Nitrophenyl phosphate + H2O <-> PNP + Phosphate  (cytosol)
   Genes: bph:Bphy_7446 or sag:SAG0892

4. (S)-2-Hydroxy-2-Phenylacetate:Acceptor 2-Oxidoreductase (rxn07479_c), EC 1.1.99.31
   (S)-Mandelate + FMN <-> Benzoylformate + FMNH2  (cytosol)
   Genes: bhm:D558_0941